One subsystem of KBase model GCF_000013745.1, a genome-scale metabolic model of Rhodopseudomonas palustris BisB18: 17 reactions and 23 genes.
The model file names no subsystems; reactions are grouped by the subsystem or pathway that their identifiers have in BiGG, VMH, KEGG or MetaCyc, so a group may be only a fragment of its pathway.

1. (3R)-3-Hydroxybutanoyl-CoA hydro-lyase, EC 4.2.1.55
   (R)-3-Hydroxybutanoyl-CoA <=> H2O + Crotonyl-CoA  (cytosol)
   Genes: RPC_RS04315
   KEGG R03027

2. (R)-Glycerate:NAD+ oxidoreductase, EC 1.1.1.60
   NAD + Glycerate <=> NADH + H+ + Tartronate semialdehyde  (cytosol)
   Genes: RPC_RS10330 and RPC_RS14290
   KEGG R01745

3. (R)-Glycerate:NADP+ oxidoreductase, EC 1.1.1.60
   NADP + Glycerate <=> NADPH + H+ + Tartronate semialdehyde  (cytosol)
   Genes: RPC_RS10330 and RPC_RS14290
   KEGG R01747

4. isocitrate glyoxylate-lyase (succinate-forming), EC 4.1.3.1
   Isocitrate <=> Succinate + Glyoxalate  (cytosol)
   Genes: RPC_RS06930
   KEGG R00479

5. Glycolate:NADP+ oxidoreductase, EC 1.1.1.26, 1.1.1.79
   NADP + Glycolate <=> NADPH + Glyoxalate + H+  (cytosol)
   Genes: RPC_RS01780
   KEGG R00465

6. Glycolate:NAD+ oxidoreductase, EC 1.1.1.26, 1.1.1.29, 1.1.99.14
   NAD + Glycolate <=> NADH + Glyoxalate + H+  (cytosol)
   Genes: RPC_RS01780
   KEGG R00717

7. aldehyde dehydrogenase (glyoxylate, NAD)
   H2O + NAD + Glyoxalate <=> NADH + 2 H+ + Oxalate  (cytosol)
   Genes: RPC_RS16015 and RPC_RS18995 and RPC_RS09850 and RPC_RS15385

8. (R)-3-Hydroxybutanoyl-CoA:NADP+ oxidoreductase, EC 1.1.1.36
   NADP + (R)-3-Hydroxybutanoyl-CoA <=> NADPH + H+ + Acetoacetyl-CoA  (cytosol)
   Genes: RPC_RS02555
   KEGG R01977

9. hydrogen-peroxide:hydrogen-peroxide oxidoreductase, EC 1.11.1.21, 1.11.1.6
   2 H2O2 => 2 H2O + O2  (cytosol)
   Genes: RPC_RS18175 and RPC_RS01815
   KEGG R00009

10. tartrate dehydrogenase, EC 1.1.1.93
   NAD + Tartrate <=> NADH + H+ + Oxaloglycolate  (cytosol)
   Genes: RPC_RS23210
   KEGG R06180

11. meso-Tartaric acid:NAD+ oxidoreductase, EC 1.1.1.93
   NAD + meso-Tartrate <=> NADH + H+ + Oxaloglycolate  (cytosol)
   Genes: RPC_RS23210
   KEGG R02545

12. 10-Formyltetrahydrofolate amidohydrolase, EC 3.5.1.10
   H2O + 10-Formyltetrahydrofolate => Formate + H+ + Tetrahydrofolate  (cytosol)
   Genes: RPC_RS20810
   KEGG R00944

13. Formate:NAD+ oxidoreductase, EC 1.17.1.9, 1.2.1.2
   NAD + Formate => NADH + CO2  (cytosol)
   Genes: RPC_RS06040 or (RPC_RS20175 and RPC_RS05305) or (RPC_RS23285 and RPC_RS22870)
   KEGG R00519

14. L-Glutamate:ferredoxin oxidoreductase (transaminating), EC 1.4.7.1
   2 L-Glutamate + 2 Oxidizedferredoxin <=> 2-Oxoglutarate + L-Glutamine + 2 H+ + 2 Reducedferredoxin  (cytosol)
   Genes: RPC_RS02870
   KEGG R00021

15. 2-Phosphoglycolate phosphohydrolase, EC 3.1.3.18
   H2O + 2-Phosphoglycolate => Phosphate + Glycolate  (cytosol)
   Genes: RPC_RS03250 and RPC_RS10380
   KEGG R01334

16. Glycolate:oxygen 2-oxidoreductase, EC 1.1.3.15
   O2 + Glycolate => H2O2 + Glyoxalate  (cytosol)
   Genes: RPC_RS23750
   KEGG R00475

17. glycolaldehyde:NAD+ oxidoreductase, EC 1.2.1.21
   H2O + NAD + Glycolaldehyde => NADH + 2 H+ + Glycolate  (cytosol)
   KEGG R01333

Subsystem: Glyoxylate and dicarboxylate metabolism